One subsystem of v1 (niazchebuet/mazie_CH), a genome-scale metabolic model of Zea mays: 102 reactions and 59 genes (part 2 of 2).
The model file names no subsystems; reactions are grouped by the subsystem or pathway that their identifiers have in BiGG, VMH, KEGG or MetaCyc, so a group may be only a fragment of its pathway.

- 3-Hydroxyoctadecanoyl-[Acp] => H2O + (2E)-Octadecenoyl-[Acp] in the  Mesophyll plastid. 3hydroxyacyl-acp dehydratase (c18:0), encoded by LOC100273566 [GRMZM2G024482] or LOC100283232 [GRMZM2G055667] or LOC100273566 [GRMZM2G024482] or GRMZM2G151087 or LOC100283232 [GRMZM2G055667] or GRMZM2G151087.
- NADH + H+ + (2E)-Octadecenoyl-[Acp] => NAD + Octadecanoyl-[Acyl-Carrier Protein] in the  Mesophyll plastid. rxn07579, encoded by LOC100191179 [GRMZM2G481843] or LOC100192829 [GRMZM2G079256] or LOC100193519 [GRMZM2G070422] or LOC100192829 [GRMZM2G079256] or GRMZM2G125052 or LOC100193519 [GRMZM2G070422] or GRMZM2G125052.
- Oxygen + Donor-H2 + Octadecanoyl-[Acyl-Carrier Protein] <=> 2 H2O + Acceptor + Oleoyl-[Acyl-Carrier Protein] in the  Mesophyll plastid. Acyl-[acyl-carrier-protein],hydrogen-donor oxygen oxidoreductase, encoded by LOC100284973 [GRMZM2G143625].
- H2O + Oleoyl-[Acyl-Carrier Protein] => Acp + (9Z)-Octadecenoic Acid in the  Mesophyll plastid. Oleoyl-[acyl-carrier-protein] hydrolase, encoded by LOC100281497 [GRMZM2G406603] or LOC100284999 [GRMZM2G079308] or LOC100281497 [GRMZM2G406603] or LOC100283590 [GRMZM2G007489] or LOC100281497 [GRMZM2G406603] or LOC100191192 [GRMZM2G143955] or LOC100281497 [GRMZM2G406603] or LOC100284340 [GRMZM2G102878] or LOC100281497 [GRMZM2G406603] or GRMZM2G407920 or LOC100281497 [GRMZM2G406603] or GRMZM2G371620 or LOC100284999 [GRMZM2G079308] or LOC100283590 [GRMZM2G007489] or LOC100284999 [GRMZM2G079308] or LOC100191192 [GRMZM2G143955] or LOC100284999 [GRMZM2G079308] or LOC100284340 [GRMZM2G102878] or LOC100284999 [GRMZM2G079308] or GRMZM2G407920 or LOC100284999 [GRMZM2G079308] or GRMZM2G371620 or LOC100283590 [GRMZM2G007489] or LOC100191192 [GRMZM2G143955] or LOC100283590 [GRMZM2G007489] or LOC100284340 [GRMZM2G102878] or LOC100283590 [GRMZM2G007489] or GRMZM2G407920 or LOC100283590 [GRMZM2G007489] or GRMZM2G371620 or LOC100191192 [GRMZM2G143955] or LOC100284340 [GRMZM2G102878] or LOC100191192 [GRMZM2G143955] or GRMZM2G407920 or LOC100191192 [GRMZM2G143955] or GRMZM2G371620 or LOC100284340 [GRMZM2G102878] or GRMZM2G407920 or LOC100284340 [GRMZM2G102878] or GRMZM2G371620 or GRMZM2G407920 or GRMZM2G371620 or LOC100284647 [GRMZM2G017382].
- H2O + Octadecanoyl-[Acyl-Carrier Protein] => Acp + C18:0-Ffa in the  Mesophyll plastid. fatty-acyl-ACP hydrolase, encoded by LOC100283590 [GRMZM2G007489] or LOC100191192 [GRMZM2G143955].
- Oxygen + Donor-H2 + Hexadecanoyl-[Acp] => 2 H2O + Acceptor + 2-Hexadecenoyl-Acps in the  Mesophyll plastid. rxn12017, encoded by LOC100273826 [GRMZM2G316362] or GRMZM2G064056.
- H2O + 2-Hexadecenoyl-Acps => Acp + (9Z)-Hexadecenoic Acid in the  Mesophyll plastid. rxn11699, encoded by LOC100283590 [GRMZM2G007489] or LOC100191192 [GRMZM2G143955].
- Malonyl-[Acyl-Carrier Protein] + Butanoyl-Acps => CO2 + Acp + 3-Oxohexanoyl-[Acp] in the  Mesophyll plastid. butyryl-[acyl-carrier protein] malonyl-[acyl-carrier-protein] C-acyltransferase (decarboxylating), encoded by LOC100280714 [GRMZM2G022563].
- H+ + NADPH + 3-Oxohexanoyl-[Acp] => NADP + (R)-3-Hydroxyhexanoyl-[Acp] in the  Mesophyll plastid. (3R)-3-Hydroxyhexanoyl-[acyl-carrier-protein] NADP+ oxidoreductase, no gene assigned.
- (R)-3-Hydroxyhexanoyl-[Acp] <=> H2O + Trans-Hex-2-Enoyl-[Acp] in the  Mesophyll plastid. (3R)-3-Hydroxybutanoyl-[acyl-carrier-protein] hydro-lyase, encoded by NP_001150639.
- NADH + H+ + Trans-Hex-2-Enoyl-[Acp] => NAD + Hexanoyl-[Acp] in the  Mesophyll plastid. Hexanoyl-[acyl-carrier protein] malonyl-CoA C-acyltransferase(decarboxylating, oxoacyl- and enoyl-reducing), no gene assigned.
- Malonyl-[Acyl-Carrier Protein] + Hexanoyl-[Acp] => CO2 + Acp + 3-Oxo-Octanoyl-Acps in the  Mesophyll plastid. hexanoyl-[acyl-carrier protein] malonyl-[acyl-carrier-protein] C-acyltransferase (decarboxylating), encoded by LOC100280714 [GRMZM2G022563].
- H+ + NADPH + 3-Oxo-Octanoyl-Acps => NADP + (3R)-3-Hydroxyoctanoyl-[Acyl-Carrier Protein] in the  Mesophyll plastid. (3R)-3-Hydroxyoctanoyl-[acyl-carrier-protein] NADP+ oxidoreductase, no gene assigned.
- (3R)-3-Hydroxyoctanoyl-[Acyl-Carrier Protein] => H2O + 2-Octenoyl-Acps in the  Mesophyll plastid. (3R)-3-Hydroxybutanoyl-[acyl-carrier-protein] hydro-lyase|(3R)-3-Hydroxyoctanoyl-[acyl-carrier-protein] hydro-lyase, no gene assigned.
- NADH + H+ + 2-Octenoyl-Acps => NAD + Octanoyl-[Acp] in the  Mesophyll plastid. Octanoyl-[acyl-carrier protein] malonyl-CoA C-acyltransferase(decarboxylating, oxoacyl- and enoyl-reducing), encoded by LOC100192829 [GRMZM2G079256] or LOC100193519 [GRMZM2G070422] or LOC100192829 [GRMZM2G079256] or GRMZM2G125052 or LOC100193519 [GRMZM2G070422] or GRMZM2G125052.
- NADP + Octanoyl-[Acp] <=> Acyl-[Acyl-Carrier Protein] + H+ + NADPH in the  Mesophyll plastid. Octanoyl-[acyl-carrier protein] malonyl-CoA C-acyltransferase(decarboxylating, oxoacyl- and enoyl-reducing and thioester-hydrolysing), no gene assigned.
- Malonyl-[Acyl-Carrier Protein] + Octanoyl-[Acp] => CO2 + Acp + 3-Oxo-Decanoyl-Acps in the  Mesophyll plastid. Octanoyl-[acyl-carrier protein] malonyl-[acyl-carrier-protein] C-acyltransferase (decarboxylating), encoded by LOC100280714 [GRMZM2G022563] or LOC100279707 [GRMZM2G012863] or LOC103638222 [GRMZM2G168956] or LOC100279707 [GRMZM2G012863] or LOC100286138 [GRMZM5G854500] or LOC100279707 [GRMZM2G012863] or LOC100286138 [GRMZM2G151476] or LOC100279707 [GRMZM2G012863] or LOC100383498 [GRMZM2G152105] or LOC100279707 [GRMZM2G012863] or AC233893.1_FGP003 or LOC100279707 [GRMZM2G012863] or LOC103640425 [GRMZM2G036411] or LOC100279707 [GRMZM2G012863] or LOC100280304 [GRMZM2G072205] or LOC100279707 [GRMZM2G012863] or LOC100382314 [GRMZM2G168304] or LOC100279707 [GRMZM2G012863] or LOC100382638 [GRMZM2G160417] or LOC100279707 [GRMZM2G012863] or LOC103630762 [GRMZM2G156620] or LOC100279707 [GRMZM2G012863] or LOC100274137 [GRMZM2G007757] or LOC100279707 [GRMZM2G012863] or LOC100285225 [GRMZM2G569948] or LOC100279707 [GRMZM2G012863] or LOC100501504 [GRMZM5G894016] or LOC100279707 [GRMZM2G012863] or LOC100191738 [GRMZM2G003501] or LOC100279707 [GRMZM2G012863] or LOC100272813 [GRMZM2G062718] or LOC100279707 [GRMZM2G012863] or LOC100193451 [GRMZM2G124335] or LOC100279707 [GRMZM2G012863] or LOC100283031 [GRMZM2G445602] or LOC100279707 [GRMZM2G012863] or LOC100191595 [GRMZM2G164974] or LOC103638222 [GRMZM2G168956] or LOC100286138 [GRMZM5G854500] or LOC103638222 [GRMZM2G168956] or LOC100286138 [GRMZM2G151476] or LOC103638222 [GRMZM2G168956] or LOC100383498 [GRMZM2G152105] or LOC103638222 [GRMZM2G168956] or AC233893.1_FGP003 or LOC103638222 [GRMZM2G168956] or LOC103640425 [GRMZM2G036411] or LOC103638222 [GRMZM2G168956] or LOC100280304 [GRMZM2G072205] or LOC103638222 [GRMZM2G168956] or LOC100382314 [GRMZM2G168304] or LOC103638222 [GRMZM2G168956] or LOC100382638 [GRMZM2G160417] or LOC103638222 [GRMZM2G168956] or LOC103630762 [GRMZM2G156620] or LOC103638222 [GRMZM2G168956] or LOC100274137 [GRMZM2G007757] or LOC103638222 [GRMZM2G168956] or LOC100285225 [GRMZM2G569948] or LOC103638222 [GRMZM2G168956] or LOC100501504 [GRMZM5G894016] or LOC103638222 [GRMZM2G168956] or LOC100191738 [GRMZM2G003501] or LOC103638222 [GRMZM2G168956] or LOC100272813 [GRMZM2G062718] or LOC103638222 [GRMZM2G168956] or LOC100193451 [GRMZM2G124335] or LOC103638222 [GRMZM2G168956] or LOC100283031 [GRMZM2G445602] or LOC103638222 [GRMZM2G168956] or LOC100191595 [GRMZM2G164974] or LOC100286138 [GRMZM5G854500] or LOC100286138 [GRMZM2G151476] or LOC100286138 [GRMZM5G854500] or LOC100383498 [GRMZM2G152105] or LOC100286138 [GRMZM5G854500] or AC233893.1_FGP003 or LOC100286138 [GRMZM5G854500] or LOC103640425 [GRMZM2G036411] or LOC100286138 [GRMZM5G854500] or LOC100280304 [GRMZM2G072205] or LOC100286138 [GRMZM5G854500] or LOC100382314 [GRMZM2G168304] or LOC100286138 [GRMZM5G854500] or LOC100382638 [GRMZM2G160417] or LOC100286138 [GRMZM5G854500] or LOC103630762 [GRMZM2G156620] or LOC100286138 [GRMZM5G854500] or LOC100274137 [GRMZM2G007757] or LOC100286138 [GRMZM5G854500] or LOC100285225 [GRMZM2G569948] or LOC100286138 [GRMZM5G854500] or LOC100501504 [GRMZM5G894016] or LOC100286138 [GRMZM5G854500] or LOC100191738 [GRMZM2G003501] or LOC100286138 [GRMZM5G854500] or LOC100272813 [GRMZM2G062718] or LOC100286138 [GRMZM5G854500] or LOC100193451 [GRMZM2G124335] or LOC100286138 [GRMZM5G854500] or LOC100283031 [GRMZM2G445602] or LOC100286138 [GRMZM5G854500] or LOC100191595 [GRMZM2G164974] or LOC100286138 [GRMZM2G151476] or LOC100383498 [GRMZM2G152105] or LOC100286138 [GRMZM2G151476] or AC233893.1_FGP003 or LOC100286138 [GRMZM2G151476] or LOC103640425 [GRMZM2G036411] or LOC100286138 [GRMZM2G151476] or LOC100280304 [GRMZM2G072205] or LOC100286138 [GRMZM2G151476] or LOC100382314 [GRMZM2G168304] or LOC100286138 [GRMZM2G151476] or LOC100382638 [GRMZM2G160417] or LOC100286138 [GRMZM2G151476] or LOC103630762 [GRMZM2G156620] or LOC100286138 [GRMZM2G151476] or LOC100274137 [GRMZM2G007757] or LOC100286138 [GRMZM2G151476] or LOC100285225 [GRMZM2G569948] or LOC100286138 [GRMZM2G151476] or LOC100501504 [GRMZM5G894016] or LOC100286138 [GRMZM2G151476] or LOC100191738 [GRMZM2G003501] or LOC100286138 [GRMZM2G151476] or LOC100272813 [GRMZM2G062718] or LOC100286138 [GRMZM2G151476] or LOC100193451 [GRMZM2G124335] or LOC100286138 [GRMZM2G151476] or LOC100283031 [GRMZM2G445602] or LOC100286138 [GRMZM2G151476] or LOC100191595 [GRMZM2G164974] or LOC100383498 [GRMZM2G152105] or AC233893.1_FGP003 or LOC100383498 [GRMZM2G152105] or LOC103640425 [GRMZM2G036411] or LOC100383498 [GRMZM2G152105] or LOC100280304 [GRMZM2G072205] or LOC100383498 [GRMZM2G152105] or LOC100382314 [GRMZM2G168304] or LOC100383498 [GRMZM2G152105] or LOC100382638 [GRMZM2G160417] or LOC100383498 [GRMZM2G152105] or LOC103630762 [GRMZM2G156620] or LOC100383498 [GRMZM2G152105] or LOC100274137 [GRMZM2G007757] or LOC100383498 [GRMZM2G152105] or LOC100285225 [GRMZM2G569948] or LOC100383498 [GRMZM2G152105] or LOC100501504 [GRMZM5G894016] or LOC100383498 [GRMZM2G152105] or LOC100191738 [GRMZM2G003501] or LOC100383498 [GRMZM2G152105] or LOC100272813 [GRMZM2G062718] or LOC100383498 [GRMZM2G152105] or LOC100193451 [GRMZM2G124335] or LOC100383498 [GRMZM2G152105] or LOC100283031 [GRMZM2G445602] or LOC100383498 [GRMZM2G152105] or LOC100191595 [GRMZM2G164974] or AC233893.1_FGP003 or LOC103640425 [GRMZM2G036411] or AC233893.1_FGP003 or LOC100280304 [GRMZM2G072205] or AC233893.1_FGP003 or LOC100382314 [GRMZM2G168304] or AC233893.1_FGP003 or LOC100382638 [GRMZM2G160417] or AC233893.1_FGP003 or LOC103630762 [GRMZM2G156620] or AC233893.1_FGP003 or LOC100274137 [GRMZM2G007757] or AC233893.1_FGP003 or LOC100285225 [GRMZM2G569948] or AC233893.1_FGP003 or LOC100501504 [GRMZM5G894016] or AC233893.1_FGP003 or LOC100191738 [GRMZM2G003501] or AC233893.1_FGP003 or LOC100272813 [GRMZM2G062718] or AC233893.1_FGP003 or LOC100193451 [GRMZM2G124335] or AC233893.1_FGP003 or LOC100283031 [GRMZM2G445602] or AC233893.1_FGP003 or LOC100191595 [GRMZM2G164974] or LOC103640425 [GRMZM2G036411] or LOC100280304 [GRMZM2G072205] or LOC103640425 [GRMZM2G036411] or LOC100382314 [GRMZM2G168304] or LOC103640425 [GRMZM2G036411] or LOC100382638 [GRMZM2G160417] or LOC103640425 [GRMZM2G036411] or LOC103630762 [GRMZM2G156620] or LOC103640425 [GRMZM2G036411] or LOC100274137 [GRMZM2G007757] or LOC103640425 [GRMZM2G036411] or LOC100285225 [GRMZM2G569948] or LOC103640425 [GRMZM2G036411] or LOC100501504 [GRMZM5G894016] or LOC103640425 [GRMZM2G036411] or LOC100191738 [GRMZM2G003501] or LOC103640425 [GRMZM2G036411] or LOC100272813 [GRMZM2G062718] or LOC103640425 [GRMZM2G036411] or LOC100193451 [GRMZM2G124335] or LOC103640425 [GRMZM2G036411] or LOC100283031 [GRMZM2G445602] or LOC103640425 [GRMZM2G036411] or LOC100191595 [GRMZM2G164974] or LOC100280304 [GRMZM2G072205] or LOC100382314 [GRMZM2G168304] or LOC100280304 [GRMZM2G072205] or LOC100382638 [GRMZM2G160417] or LOC100280304 [GRMZM2G072205] or LOC103630762 [GRMZM2G156620] or LOC100280304 [GRMZM2G072205] or LOC100274137 [GRMZM2G007757] or LOC100280304 [GRMZM2G072205] or LOC100285225 [GRMZM2G569948] or LOC100280304 [GRMZM2G072205] or LOC100501504 [GRMZM5G894016] or LOC100280304 [GRMZM2G072205] or LOC100191738 [GRMZM2G003501] or LOC100280304 [GRMZM2G072205] or LOC100272813 [GRMZM2G062718] or LOC100280304 [GRMZM2G072205] or LOC100193451 [GRMZM2G124335] or LOC100280304 [GRMZM2G072205] or LOC100283031 [GRMZM2G445602] or LOC100280304 [GRMZM2G072205] or LOC100191595 [GRMZM2G164974] or LOC100382314 [GRMZM2G168304] or LOC100382638 [GRMZM2G160417] or LOC100382314 [GRMZM2G168304] or LOC103630762 [GRMZM2G156620] or LOC100382314 [GRMZM2G168304] or LOC100274137 [GRMZM2G007757] or LOC100382314 [GRMZM2G168304] or LOC100285225 [GRMZM2G569948] or LOC100382314 [GRMZM2G168304] or LOC100501504 [GRMZM5G894016] or LOC100382314 [GRMZM2G168304] or LOC100191738 [GRMZM2G003501] or LOC100382314 [GRMZM2G168304] or LOC100272813 [GRMZM2G062718] or LOC100382314 [GRMZM2G168304] or LOC100193451 [GRMZM2G124335] or LOC100382314 [GRMZM2G168304] or LOC100283031 [GRMZM2G445602] or LOC100382314 [GRMZM2G168304] or LOC100191595 [GRMZM2G164974] or LOC100382638 [GRMZM2G160417] or LOC103630762 [GRMZM2G156620] or LOC100382638 [GRMZM2G160417] or LOC100274137 [GRMZM2G007757] or LOC100382638 [GRMZM2G160417] or LOC100285225 [GRMZM2G569948] or LOC100382638 [GRMZM2G160417] or LOC100501504 [GRMZM5G894016] or LOC100382638 [GRMZM2G160417] or LOC100191738 [GRMZM2G003501] or LOC100382638 [GRMZM2G160417] or LOC100272813 [GRMZM2G062718] or LOC100382638 [GRMZM2G160417] or LOC100193451 [GRMZM2G124335] or LOC100382638 [GRMZM2G160417] or LOC100283031 [GRMZM2G445602] or LOC100382638 [GRMZM2G160417] or LOC100191595 [GRMZM2G164974] or LOC103630762 [GRMZM2G156620] or LOC100274137 [GRMZM2G007757] or LOC103630762 [GRMZM2G156620] or LOC100285225 [GRMZM2G569948] or LOC103630762 [GRMZM2G156620] or LOC100501504 [GRMZM5G894016] or LOC103630762 [GRMZM2G156620] or LOC100191738 [GRMZM2G003501] or LOC103630762 [GRMZM2G156620] or LOC100272813 [GRMZM2G062718] or LOC103630762 [GRMZM2G156620] or LOC100193451 [GRMZM2G124335] or LOC103630762 [GRMZM2G156620] or LOC100283031 [GRMZM2G445602] or LOC103630762 [GRMZM2G156620] or LOC100191595 [GRMZM2G164974] or LOC100274137 [GRMZM2G007757] or LOC100285225 [GRMZM2G569948] or LOC100274137 [GRMZM2G007757] or LOC100501504 [GRMZM5G894016] or LOC100274137 [GRMZM2G007757] or LOC100191738 [GRMZM2G003501] or LOC100274137 [GRMZM2G007757] or LOC100272813 [GRMZM2G062718] or LOC100274137 [GRMZM2G007757] or LOC100193451 [GRMZM2G124335] or LOC100274137 [GRMZM2G007757] or LOC100283031 [GRMZM2G445602] or LOC100274137 [GRMZM2G007757] or LOC100191595 [GRMZM2G164974] or LOC100285225 [GRMZM2G569948] or LOC100501504 [GRMZM5G894016] or LOC100285225 [GRMZM2G569948] or LOC100191738 [GRMZM2G003501] or LOC100285225 [GRMZM2G569948] or LOC100272813 [GRMZM2G062718] or LOC100285225 [GRMZM2G569948] or LOC100193451 [GRMZM2G124335] or LOC100285225 [GRMZM2G569948] or LOC100283031 [GRMZM2G445602] or LOC100285225 [GRMZM2G569948] or LOC100191595 [GRMZM2G164974] or LOC100501504 [GRMZM5G894016] or LOC100191738 [GRMZM2G003501] or LOC100501504 [GRMZM5G894016] or LOC100272813 [GRMZM2G062718] or LOC100501504 [GRMZM5G894016] or LOC100193451 [GRMZM2G124335] or LOC100501504 [GRMZM5G894016] or LOC100283031 [GRMZM2G445602] or LOC100501504 [GRMZM5G894016] or LOC100191595 [GRMZM2G164974] or LOC100191738 [GRMZM2G003501] or LOC100272813 [GRMZM2G062718] or LOC100191738 [GRMZM2G003501] or LOC100193451 [GRMZM2G124335] or LOC100191738 [GRMZM2G003501] or LOC100283031 [GRMZM2G445602] or LOC100191738 [GRMZM2G003501] or LOC100191595 [GRMZM2G164974] or LOC100272813 [GRMZM2G062718] or LOC100193451 [GRMZM2G124335] or LOC100272813 [GRMZM2G062718] or LOC100283031 [GRMZM2G445602] or LOC100272813 [GRMZM2G062718] or LOC100191595 [GRMZM2G164974] or LOC100193451 [GRMZM2G124335] or LOC100283031 [GRMZM2G445602] or LOC100193451 [GRMZM2G124335] or LOC100191595 [GRMZM2G164974] or LOC100283031 [GRMZM2G445602] or LOC100191595 [GRMZM2G164974].
- NADPH + 3-Oxo-Decanoyl-Acps => NADP + (3R)-3-Hydroxydecanoyl-[Acyl-Carrier Protein] in the  Mesophyll plastid. (3R)-3-Hydroxydecanoyl-[acyl-carrier-protein] NADP+ oxidoreductase, no gene assigned.
- (3R)-3-Hydroxydecanoyl-[Acyl-Carrier Protein] => H2O + Trans-Dec-2-Enoyl-[Acp] in the  Mesophyll plastid. (3R)-3-Hydroxybutanoyl-[acyl-carrier-protein] hydro-lyase, no gene assigned.
- H+ + NADPH + Trans-Dec-2-Enoyl-[Acp] => NADP + Decanoyl-[Acp] in the  Mesophyll plastid. Decanoyl-[acyl-carrier protein] malonyl-CoA C-acyltransferase(decarboxylating, oxoacyl- and enoyl-reducing and thioester-hydrolysing), no gene assigned.
- Malonyl-[Acyl-Carrier Protein] + Decanoyl-[Acp] => CO2 + Acp + 3-Oxododecanoyl-[Acp] in the  Mesophyll plastid. Decanoyl-[acyl-carrier protein] malonyl-[acyl-carrier-protein] C-acyltransferase (decarboxylating), encoded by LOC100280714 [GRMZM2G022563].
- H+ + NADPH + 3-Oxododecanoyl-[Acp] => NADP + (R)-3-Hydroxydodecanoyl-[Acp] in the  Mesophyll plastid. (3R)-3-Hydroxydodecanoyl-[acyl-carrier-protein] NADP+ oxidoreductase, no gene assigned.
- (R)-3-Hydroxydodecanoyl-[Acp] => H2O + Dodec-2-Enoyl-Acps in the  Mesophyll plastid. (3R)-3-Hydroxybutanoyl-[acyl-carrier-protein] hydro-lyase, no gene assigned.
- NADH + H+ + Dodec-2-Enoyl-Acps => NAD + Dodecanoyl-[Acyl-Carrier Protein] in the  Mesophyll plastid. Dodecanoyl-[acyl-carrier protein] malonyl-CoA C-acyltransferase(decarboxylating, oxoacyl- and enoyl-reducing), encoded by LOC100192829 [GRMZM2G079256] or LOC100193519 [GRMZM2G070422] or LOC100192829 [GRMZM2G079256] or GRMZM2G125052 or LOC100193519 [GRMZM2G070422] or GRMZM2G125052.
- H2O + Dodecanoyl-[Acyl-Carrier Protein] => Acp + Dodecanoate in the  Mesophyll plastid. Dodecanoyl-[acyl-carrier-protein] hydrolase, encoded by LOC103642183 [GRMZM2G464176] or LOC103638097 [GRMZM5G829544] or LOC103642183 [GRMZM2G464176] or LOC100281497 [GRMZM2G406603] or LOC103642183 [GRMZM2G464176] or LOC100191192 [GRMZM2G143955] or LOC103642183 [GRMZM2G464176] or LOC100283590 [GRMZM2G007489] or LOC103642183 [GRMZM2G464176] or LOC100284999 [GRMZM2G079308] or LOC103642183 [GRMZM2G464176] or GRMZM2G497438 or LOC103642183 [GRMZM2G464176] or LOC100284340 [GRMZM2G102878] or LOC103642183 [GRMZM2G464176] or LOC103637656 [GRMZM2G140298] or LOC103638097 [GRMZM5G829544] or LOC100281497 [GRMZM2G406603] or LOC103638097 [GRMZM5G829544] or LOC100191192 [GRMZM2G143955] or LOC103638097 [GRMZM5G829544] or LOC100283590 [GRMZM2G007489] or LOC103638097 [GRMZM5G829544] or LOC100284999 [GRMZM2G079308] or LOC103638097 [GRMZM5G829544] or GRMZM2G497438 or LOC103638097 [GRMZM5G829544] or LOC100284340 [GRMZM2G102878] or LOC103638097 [GRMZM5G829544] or LOC103637656 [GRMZM2G140298] or LOC100281497 [GRMZM2G406603] or LOC100191192 [GRMZM2G143955] or LOC100281497 [GRMZM2G406603] or LOC100283590 [GRMZM2G007489] or LOC100281497 [GRMZM2G406603] or LOC100284999 [GRMZM2G079308] or LOC100281497 [GRMZM2G406603] or GRMZM2G497438 or LOC100281497 [GRMZM2G406603] or LOC100284340 [GRMZM2G102878] or LOC100281497 [GRMZM2G406603] or LOC103637656 [GRMZM2G140298] or LOC100191192 [GRMZM2G143955] or LOC100283590 [GRMZM2G007489] or LOC100191192 [GRMZM2G143955] or LOC100284999 [GRMZM2G079308] or LOC100191192 [GRMZM2G143955] or GRMZM2G497438 or LOC100191192 [GRMZM2G143955] or LOC100284340 [GRMZM2G102878] or LOC100191192 [GRMZM2G143955] or LOC103637656 [GRMZM2G140298] or LOC100283590 [GRMZM2G007489] or LOC100284999 [GRMZM2G079308] or LOC100283590 [GRMZM2G007489] or GRMZM2G497438 or LOC100283590 [GRMZM2G007489] or LOC100284340 [GRMZM2G102878] or LOC100283590 [GRMZM2G007489] or LOC103637656 [GRMZM2G140298] or LOC100284999 [GRMZM2G079308] or GRMZM2G497438 or LOC100284999 [GRMZM2G079308] or LOC100284340 [GRMZM2G102878] or LOC100284999 [GRMZM2G079308] or LOC103637656 [GRMZM2G140298] or GRMZM2G497438 or LOC100284340 [GRMZM2G102878] or GRMZM2G497438 or LOC103637656 [GRMZM2G140298] or LOC100284340 [GRMZM2G102878] or LOC103637656 [GRMZM2G140298].
- H2O + Decanoyl-[Acp] => Acp + Decanoic Acid in the  Mesophyll plastid. fatty-acyl-ACP hydrolase, encoded by LOC100283590 [GRMZM2G007489].
- H2O + Octanoyl-[Acp] => Acp + Octanoic Acid in the  Mesophyll plastid. fatty-acyl-ACP hydrolase, encoded by LOC100283590 [GRMZM2G007489].
- Acetoacetyl-[Acp] + H+ + NADPH => NADP + (3R)-3-Hydroxybutanoyl-[Acyl-Carrier Protein] in the  Mesophyll plastid. (3R)-3-Hydroxybutanoyl-[acyl-carrier protein] NADP+ oxidoreductase, no gene assigned.
- (3R)-3-Hydroxybutanoyl-[Acyl-Carrier Protein] => H2O + But-2-Enoyl-[Acyl-Carrier Protein] in the  Mesophyll plastid. (3R)-3-Hydroxybutanoyl-[acyl-carrier-protein] hydro-lyase, no gene assigned.
- NADH + H+ + But-2-Enoyl-[Acyl-Carrier Protein] => NAD + Butanoyl-Acps in the  Mesophyll plastid. Butyryl-[acyl-carrier protein] malonyl-CoA C-acyltransferase(decarboxylating, oxoacyl- and enoyl-reducing), no gene assigned.

Subsystem: Fatty acid biosynthesis